Fatty acid synthesis in Acinetobacter baumannii TCDC AB0715 (part 2 of 2)
Subsystem of AGORA2 Acinetobacter baumannii TCDC AB0715, a genome-scale metabolic model of Acinetobacter baumannii TCDC AB0715, version 2.01. It holds 131 reactions and 28 genes.

reaction | equation | compartment | EC | gene rule | PMID
3HAD10M12: 10-methyl-3-hydroxy-dodecanoyl-ACP hydro-lyase | 10-methyl-3-hydroxy-dodecanoyl-ACP → 10-methyl-trans-dodec-2-enoyl-ACP + H2O | cytosol | 4.2.1.59 | - | -
EAR10M12x: 10-methyl-trans-dodec-2-enoyl-ACPNAD+ oxidoreductase (A-specific) | 10-methyl-trans-dodec-2-enoyl-ACP + H+ + NADH → 10-methyl-dodecanoyl-ACP + NAD+ | cytosol | 1.3.1.9 | Acinetobacter_baumannii_TCDC_AB0715__.RAST.CDS.603 | -
3OAS4M5: 4-methyl-pentanoyl-ACPmalonyl-[acyl-carrier-protein] C-acyltransferase (decarboxylating) | 4-methyl-pentanoyl-ACP + H+ + Malonyl-[acyl-carrier protein] → 6-methyl-3-oxo-heptanoyl-ACP + acyl carrier protein + CO2 | cytosol | 2.3.1.41 | Acinetobacter_baumannii_TCDC_AB0715__.RAST.CDS.1436 and unknown gene | -
3OAR6M7: 6-methyl-3-oxo-heptanoyl-ACPNADP+ oxidoreductase | 6-methyl-3-oxo-heptanoyl-ACP + H+ + NADPH ⇌ 6-methyl-3-hydroxy-heptanoyl-ACP + NADP+ | cytosol | 1.1.1.100 | Acinetobacter_baumannii_TCDC_AB0715__.RAST.CDS.2283 or Acinetobacter_baumannii_TCDC_AB0715__.RAST.CDS.1103 or Acinetobacter_baumannii_TCDC_AB0715__.RAST.CDS.841 or Acinetobacter_baumannii_TCDC_AB0715__.RAST.CDS.2570 or Acinetobacter_baumannii_TCDC_AB0715__.RAST.CDS.1089 | -
3OAS60: 3-oxoacyl-[acyl-carrier-protein] synthase (n-C6:0) | Butyryl-ACP (n-C4:0ACP) + H+ + Malonyl-[acyl-carrier protein] → 3-Oxohexanoyl-[acyl-carrier protein] + acyl carrier protein + CO2 | cytosol | 2.3.1.41 | (Acinetobacter_baumannii_TCDC_AB0715__.RAST.CDS.1436 and unknown gene) or (Acinetobacter_baumannii_TCDC_AB0715__.RAST.CDS.120 or Acinetobacter_baumannii_TCDC_AB0715__.RAST.CDS.878) | -
3OAR60: 3-oxoacyl-[acyl-carrier-protein] reductase (n-C6:0) | 3-Oxohexanoyl-[acyl-carrier protein] + H+ + NADPH ⇌ (R)-3-Hydroxyhexanoyl-[acyl-carrier protein] + NADP+ | cytosol | 1.1.1.100 | Acinetobacter_baumannii_TCDC_AB0715__.RAST.CDS.2283 or Acinetobacter_baumannii_TCDC_AB0715__.RAST.CDS.1103 or Acinetobacter_baumannii_TCDC_AB0715__.RAST.CDS.841 or Acinetobacter_baumannii_TCDC_AB0715__.RAST.CDS.2570 or Acinetobacter_baumannii_TCDC_AB0715__.RAST.CDS.1089 | -
3HAD60: 3-hydroxyacyl-[acyl-carrier-protein] dehydratase (n-C6:0) | (R)-3-Hydroxyhexanoyl-[acyl-carrier protein] → H2O + trans-Hex-2-enoyl-[acyl-carrier protein] | cytosol | 4.2.1.59 | - | -
EAR60x: enoyl-[acyl-carrier-protein] reductase (NADH) (n-C6:0) | H+ + NADH + trans-Hex-2-enoyl-[acyl-carrier protein] → Hexanoyl-ACP (n-C6:0ACP) + NAD+ | cytosol | 1.3.1.9 | Acinetobacter_baumannii_TCDC_AB0715__.RAST.CDS.603 | -
3OAS80: 3-oxoacyl-[acyl-carrier-protein] synthase (n-C8:0) | H+ + Hexanoyl-ACP (n-C6:0ACP) + Malonyl-[acyl-carrier protein] → 3-Oxooctanoyl-[acyl-carrier protein] + acyl carrier protein + CO2 | cytosol | 2.3.1.41 | (Acinetobacter_baumannii_TCDC_AB0715__.RAST.CDS.1436 and unknown gene) or (Acinetobacter_baumannii_TCDC_AB0715__.RAST.CDS.120 or Acinetobacter_baumannii_TCDC_AB0715__.RAST.CDS.878) | -
3OAR80: 3-oxoacyl-[acyl-carrier-protein] reductase (n-C8:0) | 3-Oxooctanoyl-[acyl-carrier protein] + H+ + NADPH ⇌ (R)-3-Hydroxyoctanoyl-[acyl-carrier protein] + NADP+ | cytosol | 1.1.1.100 | Acinetobacter_baumannii_TCDC_AB0715__.RAST.CDS.2570 or Acinetobacter_baumannii_TCDC_AB0715__.RAST.CDS.1089 or Acinetobacter_baumannii_TCDC_AB0715__.RAST.CDS.841 or Acinetobacter_baumannii_TCDC_AB0715__.RAST.CDS.2283 or Acinetobacter_baumannii_TCDC_AB0715__.RAST.CDS.1103 | -
3HAD80: 3-hydroxyacyl-[acyl-carrier-protein] dehydratase (n-C8:0) | (R)-3-Hydroxyoctanoyl-[acyl-carrier protein] → H2O + trans-Oct-2-enoyl-[acyl-carrier protein] | cytosol | 4.2.1.59 | - | -
EAR80x: enoyl-[acyl-carrier-protein] reductase (NADH) (n-C8:0) | H+ + NADH + trans-Oct-2-enoyl-[acyl-carrier protein] → NAD+ + Octanoyl-ACP (n-C8:0ACP) | cytosol | 1.3.1.9 | Acinetobacter_baumannii_TCDC_AB0715__.RAST.CDS.603 | -
3OAS6M7: 6-methyl-heptanoyl-ACPmalonyl-[acyl-carrier-protein] C-acyltransferase (decarboxylating) | 6-methyl-heptanoyl-ACP + H+ + Malonyl-[acyl-carrier protein] → 8-methyl-3-oxo-nonanoyl-ACP + acyl carrier protein + CO2 | cytosol | 2.3.1.41 | Acinetobacter_baumannii_TCDC_AB0715__.RAST.CDS.1436 and unknown gene | -
3OAR8M9: 8-methyl-3-oxo-nonanoyl-ACPNADP+ oxidoreductase | 8-methyl-3-oxo-nonanoyl-ACP + H+ + NADPH ⇌ 8-methyl-3-hydroxy-nonanoyl-ACP + NADP+ | cytosol | 1.1.1.100 | Acinetobacter_baumannii_TCDC_AB0715__.RAST.CDS.841 or Acinetobacter_baumannii_TCDC_AB0715__.RAST.CDS.2283 or Acinetobacter_baumannii_TCDC_AB0715__.RAST.CDS.1103 or Acinetobacter_baumannii_TCDC_AB0715__.RAST.CDS.2570 or Acinetobacter_baumannii_TCDC_AB0715__.RAST.CDS.1089 | -
3OAS8M9: 8-methyl-nonanoyl-ACPmalonyl-[acyl-carrier-protein] C-acyltransferase (decarboxylating) | 8-methyl-nonanoyl-ACP + H+ + Malonyl-[acyl-carrier protein] → 10-methyl-3-oxo-undecanoyl-ACP + acyl carrier protein + CO2 | cytosol | 2.3.1.41 | Acinetobacter_baumannii_TCDC_AB0715__.RAST.CDS.1436 and unknown gene | -
3OAR10M11: 10-methyl-3-oxo-undecanoyl-ACPNADP+ oxidoreductase | 10-methyl-3-oxo-undecanoyl-ACP + H+ + NADPH ⇌ 10-methyl-3-hydroxy-undecanoyl-ACP + NADP+ | cytosol | 1.1.1.100 | Acinetobacter_baumannii_TCDC_AB0715__.RAST.CDS.1103 or Acinetobacter_baumannii_TCDC_AB0715__.RAST.CDS.2283 or Acinetobacter_baumannii_TCDC_AB0715__.RAST.CDS.841 or Acinetobacter_baumannii_TCDC_AB0715__.RAST.CDS.1089 or Acinetobacter_baumannii_TCDC_AB0715__.RAST.CDS.2570 | -
KAS14: beta-ketoacyl-ACP synthase | Acetyl-ACP + H+ + Malonyl-[acyl-carrier protein] → acyl carrier protein + Acetoacetyl-ACP + CO2 | cytosol | 2.3.1.41 | (unknown gene and Acinetobacter_baumannii_TCDC_AB0715__.RAST.CDS.1436) or (Acinetobacter_baumannii_TCDC_AB0715__.RAST.CDS.120 or Acinetobacter_baumannii_TCDC_AB0715__.RAST.CDS.878) | -
3OAR40: 3-oxoacyl-[acyl-carrier-protein] reductase (n-C4:0) | Acetoacetyl-ACP + H+ + NADPH ⇌ (3R)-3-Hydroxyacyl-[acyl-carrier protein] + NADP+ | cytosol | 1.1.1.100 | Acinetobacter_baumannii_TCDC_AB0715__.RAST.CDS.2570 or Acinetobacter_baumannii_TCDC_AB0715__.RAST.CDS.1089 or Acinetobacter_baumannii_TCDC_AB0715__.RAST.CDS.1103 or Acinetobacter_baumannii_TCDC_AB0715__.RAST.CDS.2283 or Acinetobacter_baumannii_TCDC_AB0715__.RAST.CDS.841 | -
3HAD40: 3-hydroxyacyl-[acyl-carrier-protein] dehydratase (n-C4:0) | (3R)-3-Hydroxyacyl-[acyl-carrier protein] → But-2-enoyl-[acyl-carrier protein] + H2O | cytosol | 4.2.1.59 | - | -
EAR40x: enoyl-[acyl-carrier-protein] reductase (NADH) (n-C4:0) | But-2-enoyl-[acyl-carrier protein] + H+ + NADH → Butyryl-ACP (n-C4:0ACP) + NAD+ | cytosol | 1.3.1.9 | Acinetobacter_baumannii_TCDC_AB0715__.RAST.CDS.603 | -
EAR12M13x: 12-methyl-trans-tridec-2-enoyl-ACPNAD+ oxidoreductase (A-specific) | 12-methyl-trans-tridec-2-enoyl-ACP + H+ + NADH → 12-methyl-tridecanoyl-ACP + NAD+ | cytosol | 1.3.1.9 | Acinetobacter_baumannii_TCDC_AB0715__.RAST.CDS.603 | -
EAR14M15x: 14-methyl-trans-pentadec-2-enoyl-ACPNAD+ oxidoreductase (A-specific) | 14-methyl-trans-pentadec-2-enoyl-ACP + H+ + NADH → 14-methyl-pentadecanoyl-ACP + NAD+ | cytosol | 1.3.1.9 | Acinetobacter_baumannii_TCDC_AB0715__.RAST.CDS.603 | -
EAR160x: enoyl-[acyl-carrier-protein] reductase (NADH) (n-C16:0) | H+ + NADH + trans-Hexadec-2-enoyl-[acyl-carrier protein] → NAD+ + Palmitoyl-ACP (n-C16:0ACP) | cytosol | 1.3.1.9 | Acinetobacter_baumannii_TCDC_AB0715__.RAST.CDS.603 | -
EAR4M5x: 4-methyl-trans-pent-2-enoyl-ACPNAD+ oxidoreductase (A-specific) | 4-methyl-trans-pent-2-enoyl-ACP + H+ + NADH → 4-methyl-pentanoyl-ACP + NAD+ | cytosol | 1.3.1.9 | Acinetobacter_baumannii_TCDC_AB0715__.RAST.CDS.603 | -
EAR6M7x: 6-methyl-trans-hept-2-enoyl-ACPNAD+ oxidoreductase (A-specific) | 6-methyl-trans-hept-2-enoyl-ACP + H+ + NADH → 6-methyl-heptanoyl-ACP + NAD+ | cytosol | 1.3.1.9 | Acinetobacter_baumannii_TCDC_AB0715__.RAST.CDS.603 | -
EAR8M9x: 8-methyl-trans-non-2-enoyl-ACPNAD+ oxidoreductase (A-specific) | 8-methyl-trans-non-2-enoyl-ACP + H+ + NADH → 8-methyl-nonanoyl-ACP + NAD+ | cytosol | 1.3.1.9 | Acinetobacter_baumannii_TCDC_AB0715__.RAST.CDS.603 | -
ECOAH12: 3-hydroxyacyl-CoA dehydratase (3-hydroxyisobutyryl-CoA) | 2-Methylprop-2-enoyl-CoA + H2O → (S)-3-Hydroxyisobutyryl-CoA | cytosol | 4.2.1.17 | Acinetobacter_baumannii_TCDC_AB0715__.RAST.CDS.1628 or Acinetobacter_baumannii_TCDC_AB0715__.RAST.CDS.3133 or Acinetobacter_baumannii_TCDC_AB0715__.RAST.CDS.376 or Acinetobacter_baumannii_TCDC_AB0715__.RAST.CDS.141 or Acinetobacter_baumannii_TCDC_AB0715__.RAST.CDS.639 or Acinetobacter_baumannii_TCDC_AB0715__.RAST.CDS.1076 | -
ECOAH9: 2-Methylprop-2-enoyl-CoA (2-Methylbut-2-enoyl-CoA) | 2-methylcrotonoyl-CoA(4-) + H2O ⇌ (2S,3S)-3-hydroxy-2-methylbutanoyl-CoA(4-) | cytosol | 4.2.1.17 | (Acinetobacter_baumannii_TCDC_AB0715__.RAST.CDS.376 or Acinetobacter_baumannii_TCDC_AB0715__.RAST.CDS.3133 or Acinetobacter_baumannii_TCDC_AB0715__.RAST.CDS.141 or Acinetobacter_baumannii_TCDC_AB0715__.RAST.CDS.1628 or Acinetobacter_baumannii_TCDC_AB0715__.RAST.CDS.1076 or Acinetobacter_baumannii_TCDC_AB0715__.RAST.CDS.639) or Acinetobacter_baumannii_TCDC_AB0715__.RAST.CDS.3474 | -
HACD9: 3-hydroxyacyl-CoA dehydrogenase (2-Methylacetoacetyl-CoA) | (2S,3S)-3-hydroxy-2-methylbutanoyl-CoA(4-) + NAD+ ⇌ 2-methylacetoacetyl-CoA(4-) + H+ + NADH | cytosol | 1.1.1.35 | (Acinetobacter_baumannii_TCDC_AB0715__.RAST.CDS.376 or Acinetobacter_baumannii_TCDC_AB0715__.RAST.CDS.1633 or Acinetobacter_baumannii_TCDC_AB0715__.RAST.CDS.1501 or Acinetobacter_baumannii_TCDC_AB0715__.RAST.CDS.3474 or Acinetobacter_baumannii_TCDC_AB0715__.RAST.CDS.2663) and Acinetobacter_baumannii_TCDC_AB0715__.RAST.CDS.3474 | -
FACOAL140i: Fatty-Acid- Coenzyme A Ligase (Tetradecanoate) | ATP + CoA + tetradecanoate (n-C14:0) → AMP + Diphosphate + Tetradecanoyl-CoA (n-C14:0CoA) | cytosol | 6.2.1.3 | Acinetobacter_baumannii_TCDC_AB0715__.RAST.CDS.467 or Acinetobacter_baumannii_TCDC_AB0715__.RAST.CDS.222 or Acinetobacter_baumannii_TCDC_AB0715__.RAST.CDS.1653 | -
FACOAL160i: C160 Fatty Acid Activation | ATP + CoA + Hexadecanoate (n-C16:0) → AMP + Palmitoyl-CoA (n-C16:0CoA) + Diphosphate | cytosol | 6.2.1.3 | Acinetobacter_baumannii_TCDC_AB0715__.RAST.CDS.222 or Acinetobacter_baumannii_TCDC_AB0715__.RAST.CDS.1653 or Acinetobacter_baumannii_TCDC_AB0715__.RAST.CDS.467 | -
FACOAL161: Fatty-Acid- Coenzyme A Ligase (Hexadecenoate) | ATP + CoA + Hexadecenoate (n-C16:1) ⇌ AMP + Hexadecenoyl-CoA (n-C16:1CoA) + Diphosphate | cytosol | - | Acinetobacter_baumannii_TCDC_AB0715__.RAST.CDS.1653 or Acinetobacter_baumannii_TCDC_AB0715__.RAST.CDS.222 or Acinetobacter_baumannii_TCDC_AB0715__.RAST.CDS.467 | -
FACOAL180i: C180 Fatty Acid Activation | ATP + CoA + octadecanoate (n-C18:0) → AMP + Diphosphate + Stearoyl-CoA (n-C18:0CoA) | cytosol | 6.2.1.3 | Acinetobacter_baumannii_TCDC_AB0715__.RAST.CDS.1653 or Acinetobacter_baumannii_TCDC_AB0715__.RAST.CDS.222 or Acinetobacter_baumannii_TCDC_AB0715__.RAST.CDS.467 | -
FACOAL181i: C181 Fatty Acid Activation | ATP + CoA + octadecenoate (n-C18:1) → AMP + Octadecenoyl-CoA (n-C18:1CoA) + Diphosphate | cytosol | 6.2.1.3 | Acinetobacter_baumannii_TCDC_AB0715__.RAST.CDS.222 or Acinetobacter_baumannii_TCDC_AB0715__.RAST.CDS.1653 or Acinetobacter_baumannii_TCDC_AB0715__.RAST.CDS.467 | -
FACOALAI15: fatty-acid--CoA ligase (ANTEISO15) | ATP + CoA + Fatty acid (Anteiso-C15:0) ⇌ fa4coa,Anteiso-C15:0 CoA Anteisopentadecanoyl-CoA + AMP + Diphosphate | cytosol | 6.2.1.3 | Acinetobacter_baumannii_TCDC_AB0715__.RAST.CDS.467 or Acinetobacter_baumannii_TCDC_AB0715__.RAST.CDS.222 or Acinetobacter_baumannii_TCDC_AB0715__.RAST.CDS.1653 | -
FACOALAI17: fatty-acid--CoA ligase (ANTEISO17) | ATP + CoA + Fatty acid (Anteiso-C17:0) ⇌ fa12coa,Anteiso-C17:0 CoA Anteisoheptadecanoyl-CoA + AMP + Diphosphate | cytosol | 6.2.1.3 | Acinetobacter_baumannii_TCDC_AB0715__.RAST.CDS.467 or Acinetobacter_baumannii_TCDC_AB0715__.RAST.CDS.222 or Acinetobacter_baumannii_TCDC_AB0715__.RAST.CDS.1653 | -
FACOALI14: fatty-acid--CoA ligase (ISO14) | ATP + CoA + Fatty acid (Iso-C14:0) ⇌ AMP + fa1coa,Iso-C14:0 CoA Isotetradecanoyl-CoA + Diphosphate | cytosol | 6.2.1.3 | Acinetobacter_baumannii_TCDC_AB0715__.RAST.CDS.1653 or Acinetobacter_baumannii_TCDC_AB0715__.RAST.CDS.222 or Acinetobacter_baumannii_TCDC_AB0715__.RAST.CDS.467 | -
FACOALI15: fatty-acid--CoA ligase (ISO15) | ATP + CoA + Fatty acid (Iso-C15:0) ⇌ AMP + fa3coa,Iso-C15:0 CoA Isopentadecanoyl-CoA + Diphosphate | cytosol | 6.2.1.3 | Acinetobacter_baumannii_TCDC_AB0715__.RAST.CDS.467 or Acinetobacter_baumannii_TCDC_AB0715__.RAST.CDS.222 or Acinetobacter_baumannii_TCDC_AB0715__.RAST.CDS.1653 | -
FACOALI16: fatty-acid--CoA ligase (ISO16) | ATP + CoA + Fatty acid (iso-C16:0) ⇌ AMP + fa6coa,Iso-C16:0 CoA Isohexadecanoyl-CoA + Diphosphate | cytosol | 6.2.1.3 | Acinetobacter_baumannii_TCDC_AB0715__.RAST.CDS.1653 or Acinetobacter_baumannii_TCDC_AB0715__.RAST.CDS.222 or Acinetobacter_baumannii_TCDC_AB0715__.RAST.CDS.467 | -
FACOALI17: fatty-acid--CoA ligase (ISO17) | ATP + CoA + Fatty acid (Iso-C17:0) ⇌ AMP + fa11coa, Iso-C17:0 CoA Isoheptadecanoyl-CoA + Diphosphate | cytosol | 6.2.1.3 | Acinetobacter_baumannii_TCDC_AB0715__.RAST.CDS.467 or Acinetobacter_baumannii_TCDC_AB0715__.RAST.CDS.1653 or Acinetobacter_baumannii_TCDC_AB0715__.RAST.CDS.222 | -
HACD1: 3-hydroxyacyl-CoA dehydrogenase (acetoacetyl-CoA) | Acetoacetyl-CoA + H+ + NADH ⇌ (S)-3-hydroxybutanoyl-CoA(4-) + NAD+ | cytosol | 1.1.1.35 | Acinetobacter_baumannii_TCDC_AB0715__.RAST.CDS.3474 and (Acinetobacter_baumannii_TCDC_AB0715__.RAST.CDS.3474 or Acinetobacter_baumannii_TCDC_AB0715__.RAST.CDS.1501 or Acinetobacter_baumannii_TCDC_AB0715__.RAST.CDS.1633 or Acinetobacter_baumannii_TCDC_AB0715__.RAST.CDS.376 or Acinetobacter_baumannii_TCDC_AB0715__.RAST.CDS.2663) | -
ECOAH1: 3-hydroxyacyl-CoA dehydratase (3-hydroxybutanoyl-CoA) | (S)-3-hydroxybutanoyl-CoA(4-) ⇌ crotonoyl-CoA(4-) + H2O | cytosol | 4.2.1.17 | Acinetobacter_baumannii_TCDC_AB0715__.RAST.CDS.1628 or Acinetobacter_baumannii_TCDC_AB0715__.RAST.CDS.141 or Acinetobacter_baumannii_TCDC_AB0715__.RAST.CDS.3133 or Acinetobacter_baumannii_TCDC_AB0715__.RAST.CDS.376 or Acinetobacter_baumannii_TCDC_AB0715__.RAST.CDS.639 or Acinetobacter_baumannii_TCDC_AB0715__.RAST.CDS.1076 | -
HACD2: 3-hydroxyacyl-CoA dehydrogenase (3-oxohexanoyl-CoA) | 3-Oxohexanoyl-CoA + H+ + NADH ⇌ (S)-3-Hydroxyhexanoyl-CoA + NAD+ | cytosol | 1.1.1.35 | (Acinetobacter_baumannii_TCDC_AB0715__.RAST.CDS.2663 or Acinetobacter_baumannii_TCDC_AB0715__.RAST.CDS.3474 or Acinetobacter_baumannii_TCDC_AB0715__.RAST.CDS.1501 or Acinetobacter_baumannii_TCDC_AB0715__.RAST.CDS.1633 or Acinetobacter_baumannii_TCDC_AB0715__.RAST.CDS.376) and Acinetobacter_baumannii_TCDC_AB0715__.RAST.CDS.3474 | -
HACD3: 3-hydroxyacyl-CoA dehydrogenase (3-oxooctanoyl-CoA) | 3-Oxooctanoyl-CoA + H+ + NADH ⇌ (S)-3-Hydroxyoctanoyl-CoA + NAD+ | cytosol | 1.1.1.35 | Acinetobacter_baumannii_TCDC_AB0715__.RAST.CDS.3474 and (Acinetobacter_baumannii_TCDC_AB0715__.RAST.CDS.2663 or Acinetobacter_baumannii_TCDC_AB0715__.RAST.CDS.1501 or Acinetobacter_baumannii_TCDC_AB0715__.RAST.CDS.376 or Acinetobacter_baumannii_TCDC_AB0715__.RAST.CDS.1633 or Acinetobacter_baumannii_TCDC_AB0715__.RAST.CDS.3474) | -
ECOAH3: 3-hydroxyacyl-CoA dehydratase (3-hydroxyoctanoyl-CoA) | (S)-3-Hydroxyoctanoyl-CoA ⇌ H2O + trans-Oct-2-enoyl-CoA | cytosol | 4.2.1.17 | Acinetobacter_baumannii_TCDC_AB0715__.RAST.CDS.639 or Acinetobacter_baumannii_TCDC_AB0715__.RAST.CDS.1076 or Acinetobacter_baumannii_TCDC_AB0715__.RAST.CDS.1628 or Acinetobacter_baumannii_TCDC_AB0715__.RAST.CDS.3133 or Acinetobacter_baumannii_TCDC_AB0715__.RAST.CDS.376 or Acinetobacter_baumannii_TCDC_AB0715__.RAST.CDS.141 | -
ACOAD3rev: acyl-CoA dehydrogenase (octanoyl-CoA), reversed | H+ + NADH + trans-Oct-2-enoyl-CoA → NAD+ + Octanoyl-CoA (n-C8:0CoA) | cytosol | 1.3.8.7, 1.3.8.8 | Acinetobacter_baumannii_TCDC_AB0715__.RAST.CDS.3580 or Acinetobacter_baumannii_TCDC_AB0715__.RAST.CDS.2849 or Acinetobacter_baumannii_TCDC_AB0715__.RAST.CDS.2793 or Acinetobacter_baumannii_TCDC_AB0715__.RAST.CDS.2296 or Acinetobacter_baumannii_TCDC_AB0715__.RAST.CDS.148 or Acinetobacter_baumannii_TCDC_AB0715__.RAST.CDS.3618 | -
HACD4: 3-hydroxyacyl-CoA dehydrogenase (3-oxodecanoyl-CoA) | 3-Oxodecanoyl-CoA + H+ + NADH ⇌ (S)-3-Hydroxydecanoyl-CoA + NAD+ | cytosol | 1.1.1.35 | Acinetobacter_baumannii_TCDC_AB0715__.RAST.CDS.3474 and (Acinetobacter_baumannii_TCDC_AB0715__.RAST.CDS.2663 or Acinetobacter_baumannii_TCDC_AB0715__.RAST.CDS.3474 or Acinetobacter_baumannii_TCDC_AB0715__.RAST.CDS.376 or Acinetobacter_baumannii_TCDC_AB0715__.RAST.CDS.1633 or Acinetobacter_baumannii_TCDC_AB0715__.RAST.CDS.1501) | -
ECOAH4: 3-hydroxyacyl-CoA dehydratase (3-hydroxydecanoyl-CoA) | (S)-3-Hydroxydecanoyl-CoA ⇌ trans-Dec-2-enoyl-CoA + H2O | cytosol | 4.2.1.17 | Acinetobacter_baumannii_TCDC_AB0715__.RAST.CDS.1628 or Acinetobacter_baumannii_TCDC_AB0715__.RAST.CDS.141 or Acinetobacter_baumannii_TCDC_AB0715__.RAST.CDS.3133 or Acinetobacter_baumannii_TCDC_AB0715__.RAST.CDS.376 or Acinetobacter_baumannii_TCDC_AB0715__.RAST.CDS.639 or Acinetobacter_baumannii_TCDC_AB0715__.RAST.CDS.1076 | -
ACOAD4rev: acyl-CoA dehydrogenase (decanoyl-CoA), reversed | trans-Dec-2-enoyl-CoA + H+ + NADH → Decanoyl-CoA (n-C10:0CoA) + NAD+ | cytosol | 1.3.8.7, 1.3.8.8 | Acinetobacter_baumannii_TCDC_AB0715__.RAST.CDS.2296 or Acinetobacter_baumannii_TCDC_AB0715__.RAST.CDS.148 or Acinetobacter_baumannii_TCDC_AB0715__.RAST.CDS.3618 or Acinetobacter_baumannii_TCDC_AB0715__.RAST.CDS.3580 or Acinetobacter_baumannii_TCDC_AB0715__.RAST.CDS.2849 or Acinetobacter_baumannii_TCDC_AB0715__.RAST.CDS.2793 | -
HACD5: 3-hydroxyacyl-CoA dehydrogenase (3-oxododecanoyl-CoA) | 3-Oxododecanoyl-CoA + H+ + NADH ⇌ (S)-3-Hydroxydodecanoyl-CoA + NAD+ | cytosol | 1.1.1.35 | Acinetobacter_baumannii_TCDC_AB0715__.RAST.CDS.3474 and (Acinetobacter_baumannii_TCDC_AB0715__.RAST.CDS.2663 or Acinetobacter_baumannii_TCDC_AB0715__.RAST.CDS.1501 or Acinetobacter_baumannii_TCDC_AB0715__.RAST.CDS.376 or Acinetobacter_baumannii_TCDC_AB0715__.RAST.CDS.1633 or Acinetobacter_baumannii_TCDC_AB0715__.RAST.CDS.3474) | -
ECOAH5: 3-hydroxyacyl-CoA dehydratase (3-hydroxydodecanoyl-CoA) | (S)-3-Hydroxydodecanoyl-CoA ⇌ trans-Dodec-2-enoyl-CoA + H2O | cytosol | 4.2.1.17 | Acinetobacter_baumannii_TCDC_AB0715__.RAST.CDS.141 or Acinetobacter_baumannii_TCDC_AB0715__.RAST.CDS.3133 or Acinetobacter_baumannii_TCDC_AB0715__.RAST.CDS.376 or Acinetobacter_baumannii_TCDC_AB0715__.RAST.CDS.1628 or Acinetobacter_baumannii_TCDC_AB0715__.RAST.CDS.1076 or Acinetobacter_baumannii_TCDC_AB0715__.RAST.CDS.639 | -
ACOAD5rev: acyl-CoA dehydrogenase (dodecanoyl-CoA), reversed | trans-Dodec-2-enoyl-CoA + H+ + NADH → Dodecanoyl-CoA (n-C12:0CoA) + NAD+ | cytosol | 1.3.8.7, 1.3.8.8 | Acinetobacter_baumannii_TCDC_AB0715__.RAST.CDS.2849 or Acinetobacter_baumannii_TCDC_AB0715__.RAST.CDS.2793 or Acinetobacter_baumannii_TCDC_AB0715__.RAST.CDS.3580 or Acinetobacter_baumannii_TCDC_AB0715__.RAST.CDS.3618 or Acinetobacter_baumannii_TCDC_AB0715__.RAST.CDS.2296 or Acinetobacter_baumannii_TCDC_AB0715__.RAST.CDS.148 | -
HACD6: 3-hydroxyacyl-CoA dehydrogenase (3-oxotetradecanoyl-CoA) | 3-Oxotetradecanoyl-CoA + H+ + NADH ⇌ (S)-3-Hydroxytetradecanoyl-CoA + NAD+ | cytosol | 1.1.1.35 | Acinetobacter_baumannii_TCDC_AB0715__.RAST.CDS.3474 and (Acinetobacter_baumannii_TCDC_AB0715__.RAST.CDS.2663 or Acinetobacter_baumannii_TCDC_AB0715__.RAST.CDS.3474 or Acinetobacter_baumannii_TCDC_AB0715__.RAST.CDS.1633 or Acinetobacter_baumannii_TCDC_AB0715__.RAST.CDS.376 or Acinetobacter_baumannii_TCDC_AB0715__.RAST.CDS.1501) | -
ECOAH6: 3-hydroxyacyl-CoA dehydratase (3-hydroxytetradecanoyl-CoA) | (S)-3-Hydroxytetradecanoyl-CoA ⇌ H2O + trans-Tetradec-2-enoyl-CoA | cytosol | 4.2.1.17 | Acinetobacter_baumannii_TCDC_AB0715__.RAST.CDS.141 or Acinetobacter_baumannii_TCDC_AB0715__.RAST.CDS.376 or Acinetobacter_baumannii_TCDC_AB0715__.RAST.CDS.3133 or Acinetobacter_baumannii_TCDC_AB0715__.RAST.CDS.1628 or Acinetobacter_baumannii_TCDC_AB0715__.RAST.CDS.1076 or Acinetobacter_baumannii_TCDC_AB0715__.RAST.CDS.639 | -
ACOAD6rev: acyl-CoA dehydrogenase (tetradecanoyl-CoA), reversed | H+ + NADH + trans-Tetradec-2-enoyl-CoA → NAD+ + Tetradecanoyl-CoA (n-C14:0CoA) | cytosol | 1.3.8.7, 1.3.8.8 | Acinetobacter_baumannii_TCDC_AB0715__.RAST.CDS.3618 or Acinetobacter_baumannii_TCDC_AB0715__.RAST.CDS.148 or Acinetobacter_baumannii_TCDC_AB0715__.RAST.CDS.2296 or Acinetobacter_baumannii_TCDC_AB0715__.RAST.CDS.2793 or Acinetobacter_baumannii_TCDC_AB0715__.RAST.CDS.2849 or Acinetobacter_baumannii_TCDC_AB0715__.RAST.CDS.3580 | -
HACD7: 3-hydroxyacyl-CoA dehydrogenase (3-oxohexadecanoyl-CoA) | 3-oxopalmitoyl-CoA(4-) + H+ + NADH ⇌ (S)-3-Hydroxyhexadecanoyl-CoA + NAD+ | cytosol | 1.1.1.35 | (Acinetobacter_baumannii_TCDC_AB0715__.RAST.CDS.3474 or Acinetobacter_baumannii_TCDC_AB0715__.RAST.CDS.376 or Acinetobacter_baumannii_TCDC_AB0715__.RAST.CDS.1633 or Acinetobacter_baumannii_TCDC_AB0715__.RAST.CDS.1501 or Acinetobacter_baumannii_TCDC_AB0715__.RAST.CDS.2663) and Acinetobacter_baumannii_TCDC_AB0715__.RAST.CDS.3474 | -
ECOAH7: 3-hydroxyacyl-CoA dehydratase (3-hydroxyhexadecanoyl-CoA) | (S)-3-Hydroxyhexadecanoyl-CoA ⇌ H2O + trans-Hexadec-2-enoyl-CoA | cytosol | 4.2.1.17 | Acinetobacter_baumannii_TCDC_AB0715__.RAST.CDS.141 or Acinetobacter_baumannii_TCDC_AB0715__.RAST.CDS.376 or Acinetobacter_baumannii_TCDC_AB0715__.RAST.CDS.3133 or Acinetobacter_baumannii_TCDC_AB0715__.RAST.CDS.1628 or Acinetobacter_baumannii_TCDC_AB0715__.RAST.CDS.1076 or Acinetobacter_baumannii_TCDC_AB0715__.RAST.CDS.639 | -
ACOAD7i: acyl-CoA dehydrogenase (hexadecanoyl-CoA), irreversible | H+ + trans-Hexadec-2-enoyl-CoA + NADH → NAD+ + Palmitoyl-CoA (n-C16:0CoA) | cytosol | 1.3.8.7, 1.3.8.8 | Acinetobacter_baumannii_TCDC_AB0715__.RAST.CDS.3618 or Acinetobacter_baumannii_TCDC_AB0715__.RAST.CDS.148 or Acinetobacter_baumannii_TCDC_AB0715__.RAST.CDS.2296 or Acinetobacter_baumannii_TCDC_AB0715__.RAST.CDS.2793 or Acinetobacter_baumannii_TCDC_AB0715__.RAST.CDS.2849 or Acinetobacter_baumannii_TCDC_AB0715__.RAST.CDS.3580 | -
HADPCOADH3: 3-hydroxyadipyl-CoA dehydrogenase (NADH) | (3S)-3-Hydroxyadipyl-CoA + NAD+ → H+ + NADH + 3-Oxoadipyl-CoA | cytosol | 1.1.1.35 | (Acinetobacter_baumannii_TCDC_AB0715__.RAST.CDS.1501 or Acinetobacter_baumannii_TCDC_AB0715__.RAST.CDS.1633 or Acinetobacter_baumannii_TCDC_AB0715__.RAST.CDS.376 or Acinetobacter_baumannii_TCDC_AB0715__.RAST.CDS.3474 or Acinetobacter_baumannii_TCDC_AB0715__.RAST.CDS.2663) and Acinetobacter_baumannii_TCDC_AB0715__.RAST.CDS.3474 | -